iJV803_M_album_BG8_GEM (juanvillada/iJV803): Lysine biosynthesis
Organism: an organism or community that the file does not name
8 reactions and 5 genes.
The model file names no subsystems; reactions are grouped by the subsystem or pathway that their identifiers have in BiGG, VMH, KEGG or MetaCyc, so a group may be only a fragment of its pathway.

1. rxn03012, EC 3.5.99.-
   L-2-Amino-6-oxopimelate-c → H-e + H2O-e + tetrahydrodipicolinate-c  (cytosol)

2. N-Succinyl-LL-2,6-diaminoheptanedioate amidohydrolase, EC 3.5.1.18
   H2O-e + N-Succinyl-L-2-6-diaminopimelate-c ⇌ LL-2-6-Diaminopimelate-c + Succinate-c  (cytosol)
   Genes: Malb_2970

3. LL-2,6-Diaminoheptanedioate 2-epimerase, EC 5.1.1.7
   LL-2-6-Diaminopimelate-c ⇌ meso-2-6-Diaminopimelate-c  (cytosol)
   Genes: Malb_1960

4. UDP-N-acetylmuramoyl-L-alanyl-D-glutamate:meso-2,6-, EC 6.3.2.13
   ATP-c + meso-2-6-Diaminopimelate-c + UDP-N-acetylmuramoyl-L-alanyl-D-glutamate-c → H-e + ADP-c + Phosphate-e + UDP-N-acetylmuramoyl-L-alanyl-D-gamma-glutamyl-meso-2-6-diaminopimelate-c  (cytosol)
   Genes: Malb_630

5. meso-2,6-Diaminoheptanedioate carboxy-lyase, EC 4.1.1.20
   H-e + meso-2-6-Diaminopimelate-c → CO2-e + L-Lysine-c  (cytosol)
   Genes: Malb_1247

6. 2,3,4,5-Tetrahydrodipicolinate:NADP+ oxidoreductase, EC 1.3.1.26
   H-e + NADPH-c + Dihydrodipicolinate-c → NADP-c + tetrahydrodipicolinate-c  (cytosol)

7. UDP-N-acetylmuramoyl-L-alanyl-D-glutamyl-meso-2,6-, EC 6.3.2.10, 6.3.2.15
   ATP-c + UDP-N-acetylmuramoyl-L-alanyl-D-gamma-glutamyl-meso-2-6-diaminopimelate-c + Ala-Ala-c → H-e + ADP-c + Phosphate-e + UDP-N-acetylmuramoyl-L-alanyl-D-glutamyl-6-carboxy-L-lysyl-D-alanyl-D-alanine-c  (cytosol)

8. Succinyl-CoA:2,3,4,5-tetrahydropyridine-2,6-dicarboxylate, EC 2.3.1.117
   CoA-c + N-Succinyl-L-2-amino-6-oxopimelate-c → H2O-e + Succinyl-CoA-c + tetrahydrodipicolinate-c  (cytosol)
   Genes: Malb_2059 or Malb_2059

Genes: Malb_1960, Malb_630, Malb_1247, Malb_2059, Malb_2970